Biosynthesis of secondary metabolites - Burkholderia multivorans ATCC 17616 (Tohoku) (part 1 of 3)
KEGG pathway bmj01110
Organism: Burkholderia multivorans ATCC 17616 (Tohoku) (Prokaryotes > Bacteria > Betaproteobacteria > Burkholderia)
Derived from the reference map by orthology, which does not show that the pathway is active here.
Class: Pathway map

## Valine/isoleucine biosynthesis, pyruvate => valine / 2-oxobutanoate => isoleucine (module M00019, complete in this genome)
1) Pyruvate <=> (S)-2-Acetolactate. (S)-2-Acetolactate + CO2 <=> 2 Pyruvate (R00226, EC 2.2.1.6). Catalysed by acetolactate synthase I/II/III large subunit: ilvB (BMULJ_02251), ilvB (BMULJ_03129), ilvB (BMULJ_03564), BMULJ_04512; acetolactate synthase I/III small subunit: ilvH (BMULJ_02250).
2) (S)-2-Acetolactate <=> 3-Hydroxy-3-methyl-2-oxobutanoic acid (R05071, EC 1.1.1.86). Catalysed by ketol-acid reductoisomerase: ilvC (BMULJ_02249).
3) 3-Hydroxy-3-methyl-2-oxobutanoic acid <=> (R)-2,3-Dihydroxy-3-methylbutanoate. (R)-2,3-Dihydroxy-3-methylbutanoate + NADP+ <=> 3-Hydroxy-3-methyl-2-oxobutanoic acid + NADPH + H+ (R04440, EC 1.1.1.86). Catalysed by ketol-acid reductoisomerase: ilvC.
* Alternative to steps 2-3: (S)-2-Acetolactate => (R)-2,3-Dihydroxy-3-methylbutanoate. (R)-2,3-Dihydroxy-3-methylbutanoate + NADP+ <=> (S)-2-Acetolactate + NADPH + H+ (R04439, EC 1.1.1.86). Catalysed by ketol-acid reductoisomerase: ilvC.
4) (R)-2,3-Dihydroxy-3-methylbutanoate <=> 3-Methyl-2-oxobutanoic acid. (R)-2,3-Dihydroxy-3-methylbutanoate <=> 3-Methyl-2-oxobutanoic acid + H2O (R04441, EC 4.2.1.9). Catalysed by dihydroxy-acid dehydratase: ilvD (BMULJ_02426), ilvD (BMULJ_04058).
5) 3-Methyl-2-oxobutanoic acid <=> L-Valine. L-Valine + 2-Oxoglutarate <=> 3-Methyl-2-oxobutanoic acid + L-Glutamate (R01214, EC 2.6.1.42). Catalysed by branched-chain amino acid aminotransferase: BMULJ_02593.
6) New starting compound: 2-Oxobutanoate <=> (S)-2-Aceto-2-hydroxybutanoate. Pyruvate + 2-Oxobutanoate <=> (S)-2-Aceto-2-hydroxybutanoate + CO2 (R08648, EC 2.2.1.6). Catalysed by acetolactate synthase I/II/III large subunit: ilvB, BMULJ_04512; acetolactate synthase I/III small subunit: ilvH.
7) (S)-2-Aceto-2-hydroxybutanoate <=> (R)-3-Hydroxy-3-methyl-2-oxopentanoate (R05069, EC 1.1.1.86). Catalysed by ketol-acid reductoisomerase: ilvC.
8) (R)-3-Hydroxy-3-methyl-2-oxopentanoate <=> (R)-2,3-Dihydroxy-3-methylpentanoate. (R)-2,3-Dihydroxy-3-methylpentanoate + NADP+ <=> (R)-3-Hydroxy-3-methyl-2-oxopentanoate + NADPH + H+ (R05068, EC 1.1.1.86). Catalysed by ketol-acid reductoisomerase: ilvC.
9) (R)-2,3-Dihydroxy-3-methylpentanoate <=> (S)-3-Methyl-2-oxopentanoic acid. (R)-2,3-Dihydroxy-3-methylpentanoate <=> (S)-3-Methyl-2-oxopentanoic acid + H2O (R05070, EC 4.2.1.9). Catalysed by dihydroxy-acid dehydratase: ilvD.
10) (S)-3-Methyl-2-oxopentanoic acid <=> L-Isoleucine. L-Isoleucine + 2-Oxoglutarate <=> (S)-3-Methyl-2-oxopentanoic acid + L-Glutamate (R02199, EC 2.6.1.42). Catalysed by branched-chain amino acid aminotransferase: BMULJ_02593.

## Heme biosynthesis, plants and bacteria, glutamate => heme (module M00121, complete in this genome)
1) L-Glutamate <=> L-Glutamyl-tRNA(Glu). tRNA(Glu) + L-Glutamate + ATP <=> L-Glutamyl-tRNA(Glu) + Diphosphate + AMP (R05578, EC 6.1.1.17). Catalysed by glutamyl-tRNA synthetase: gltX (BMULJ_02034).
2) L-Glutamyl-tRNA(Glu) <=> (S)-4-Amino-5-oxopentanoate. L-Glutamyl-tRNA(Glu) + NADPH + H+ <=> (S)-4-Amino-5-oxopentanoate + tRNA(Glu) + NADP+ (R04109, EC 1.2.1.70). Catalysed by glutamyl-tRNA reductase: BMULJ_00348.
3) (S)-4-Amino-5-oxopentanoate <=> 5-Aminolevulinate. 5-Aminolevulinate <=> (S)-4-Amino-5-oxopentanoate (R02272, EC 5.4.3.8). Catalysed by glutamate-1-semialdehyde 2,1-aminomutase: hemL (BMULJ_00797), hemL (BMULJ_05305).
4) 5-Aminolevulinate <=> Porphobilinogen. 2 5-Aminolevulinate <=> Porphobilinogen + 2 H2O (R00036, EC 4.2.1.24). Catalysed by porphobilinogen synthase: hemB (BMULJ_02975).
5) Porphobilinogen <=> Hydroxymethylbilane. 4 Porphobilinogen + H2O <=> Hydroxymethylbilane + 4 Ammonia (R00084, EC 2.5.1.61). Catalysed by hydroxymethylbilane synthase: hemC (BMULJ_02389).
6) Hydroxymethylbilane <=> Uroporphyrinogen III. Hydroxymethylbilane <=> Uroporphyrinogen III + H2O (R03165, EC 4.2.1.75). Catalysed by uroporphyrinogen III methyltransferase / synthase: hemX (BMULJ_02388).
7) Uroporphyrinogen III <=> Coproporphyrinogen III. Uroporphyrinogen III <=> Coproporphyrinogen III + 4 CO2 (R03197, EC 4.1.1.37). Catalysed by uroporphyrinogen decarboxylase: hemE (BMULJ_03154).
8) Coproporphyrinogen III <=> Protoporphyrinogen IX. Coproporphyrinogen III + Oxygen <=> Protoporphyrinogen IX + 2 CO2 + 2 H2O (R03220, EC 1.3.3.3). Catalysed by coproporphyrinogen III oxidase: hemF (BMULJ_02282). Alternatively: Coproporphyrinogen III + 2 S-Adenosyl-L-methionine <=> Protoporphyrinogen IX + 2 CO2 + 2 L-Methionine + 2 5'-Deoxyadenosine (R06895, EC 1.3.98.3). Catalysed by oxygen-independent coproporphyrinogen III oxidase: hemN (BMULJ_00759).
9) Protoporphyrinogen IX => Protoporphyrin. Protoporphyrinogen IX + 3 Acceptor <=> Protoporphyrin + 3 Reduced acceptor (R12605, EC 1.3.99.-). Catalysed by protoporphyrinogen IX oxidase: BMULJ_00509.
10) Protoporphyrin <=> Heme. Protoporphyrin + Fe2+ <=> Heme + 2 H+ (R00310, EC 4.98.1.1). Catalysed by protoporphyrin/coproporphyrin ferrochelatase: hemH (BMULJ_00600).

## Histidine biosynthesis, PRPP => histidine (module M00026, complete in this genome)
1) 5-Phospho-alpha-D-ribose 1-diphosphate <=> 1-(5-Phospho-D-ribosyl)-ATP. 1-(5-Phospho-D-ribosyl)-ATP + Diphosphate <=> ATP + 5-Phospho-alpha-D-ribose 1-diphosphate (R01071, EC 2.4.2.17). Catalysed by ATP phosphoribosyltransferase: hisG (BMULJ_02927); ATP phosphoribosyltransferase regulatory subunit: hisZ (BMULJ_01770).
2) 1-(5-Phospho-D-ribosyl)-ATP <=> Phosphoribosyl-AMP. 1-(5-Phospho-D-ribosyl)-ATP + H2O <=> Phosphoribosyl-AMP + Diphosphate (R04035, EC 3.6.1.31). Catalysed by phosphoribosyl-ATP pyrophosphohydrolase: hisE (BMULJ_02918).
3) Phosphoribosyl-AMP <=> 5-(5-Phospho-D-ribosylaminoformimino)-1-(5-phosphoribosyl)-imidazole-4-carboxamide. Phosphoribosyl-AMP + H2O <=> 5-(5-Phospho-D-ribosylaminoformimino)-1-(5-phosphoribosyl)-imidazole-4-carboxamide (R04037, EC 3.5.4.19). Catalysed by phosphoribosyl-AMP cyclohydrolase: hisI (BMULJ_02919).
4) 5-(5-Phospho-D-ribosylaminoformimino)-1-(5-phosphoribosyl)-imidazole-4-carboxamide <=> N-(5'-Phospho-D-1'-ribulosylformimino)-5-amino-1-(5''-phospho-D-ribosyl)-4-imidazolecarboxamide (R04640, EC 5.3.1.16). Catalysed by phosphoribosylformimino-5-aminoimidazole carboxamide ribotide isomerase: hisA (BMULJ_02921).
5) N-(5'-Phospho-D-1'-ribulosylformimino)-5-amino-1-(5''-phospho-D-ribosyl)-4-imidazolecarboxamide <=> D-erythro-1-(Imidazol-4-yl)glycerol 3-phosphate. N-(5'-Phospho-D-1'-ribulosylformimino)-5-amino-1-(5''-phospho-D-ribosyl)-4-imidazolecarboxamide + L-Glutamine <=> D-erythro-1-(Imidazol-4-yl)glycerol 3-phosphate + 1-(5'-Phosphoribosyl)-5-amino-4-imidazolecarboxamide + L-Glutamate (R04558, EC 4.3.2.10). Catalysed by imidazole glycerol-phosphate synthase subunit HisF: hisF (BMULJ_02920); imidazole glycerol-phosphate synthase subunit HisH: hisH (BMULJ_02922).
6) D-erythro-1-(Imidazol-4-yl)glycerol 3-phosphate <=> 3-(Imidazol-4-yl)-2-oxopropyl phosphate. D-erythro-1-(Imidazol-4-yl)glycerol 3-phosphate <=> 3-(Imidazol-4-yl)-2-oxopropyl phosphate + H2O (R03457, EC 4.2.1.19). Catalysed by imidazoleglycerol-phosphate dehydratase: hisB (BMULJ_02924).
7) 3-(Imidazol-4-yl)-2-oxopropyl phosphate <=> L-Histidinol phosphate. L-Histidinol phosphate + 2-Oxoglutarate <=> 3-(Imidazol-4-yl)-2-oxopropyl phosphate + L-Glutamate (R03243, EC 2.6.1.9). Catalysed by histidinol-phosphate aminotransferase: hisC (BMULJ_02750), hisC (BMULJ_02925).
8) L-Histidinol phosphate <=> L-Histidinol. Reaction R03013. No gene is listed for this step.
9) L-Histidinol <=> L-Histidinal. L-Histidinol + NAD+ <=> L-Histidinal + NADH + H+ (R03012, EC 1.1.1.23). Catalysed by histidinol dehydrogenase: hisD (BMULJ_02926).
10) L-Histidinal <=> L-Histidine. L-Histidinal + H2O + NAD+ <=> L-Histidine + NADH + H+ (R01163, EC 1.1.1.23). Catalysed by histidinol dehydrogenase: hisD.

## Ubiquinone biosynthesis, prokaryotes, chorismate (+ polyprenyl-PP) => ubiquinol (module M00117, complete in this genome)
1) Chorismate <=> 4-Hydroxybenzoate. 4-Hydroxybenzoate + Pyruvate <=> Chorismate (R01302, EC 4.1.3.40). Catalysed by chorismate lyase: ubiC (BMULJ_02331).
2) 4-Hydroxybenzoate + all-trans-Polyprenyl diphosphate <=> 4-Hydroxy-3-polyprenylbenzoate. all-trans-Polyprenyl diphosphate + 4-Hydroxybenzoate <=> 4-Hydroxy-3-polyprenylbenzoate + Diphosphate (R05000, EC 2.5.1.39). Catalysed by 4-hydroxybenzoate polyprenyltransferase: ubiA (BMULJ_00581).
3) 4-Hydroxy-3-polyprenylbenzoate <=> 2-Polyprenylphenol. 2-Polyprenylphenol + CO2 <=> 4-Hydroxy-3-polyprenylbenzoate (R04985, EC 4.1.1.98). Catalysed by 4-hydroxy-3-polyprenylbenzoate decarboxylase: ubiD (BMULJ_00788); flavin prenyltransferase: ubiX (BMULJ_00344), ubiX (BMULJ_04909).
4) 2-Polyprenylphenol <=> 2-Polyprenyl-6-hydroxyphenol. 2-Polyprenylphenol + NADPH + H+ + Oxygen <=> 2-Polyprenyl-6-hydroxyphenol + NADP+ + H2O (R08768, EC 1.14.13.240). Catalysed by 2-polyprenylphenol 6-hydroxylase: ubiH (BMULJ_00364).
5) 2-Polyprenyl-6-hydroxyphenol <=> 2-Polyprenyl-6-methoxyphenol. 2-Polyprenyl-6-hydroxyphenol + S-Adenosyl-L-methionine <=> 2-Polyprenyl-6-methoxyphenol + S-Adenosyl-L-homocysteine (R08769, EC 2.1.1.222). Catalysed by 2-polyprenyl-6-hydroxyphenyl methylase / 3-demethylubiquinone-9 3-methyltransferase: ubiG (BMULJ_00972).
6) 2-Polyprenyl-6-methoxyphenol <=> 2-Methoxy-6-all-trans-polyprenyl-1,4-benzoquinol. 2-Polyprenyl-6-methoxyphenol + Oxygen <=> 2-Methoxy-6-all-trans-polyprenyl-1,4-benzoquinol + H2O (R12658, EC 1.14.13.-). Catalysed by 2-octaprenyl-6-methoxyphenol hydroxylase: ubiH (BMULJ_00548).
7) 2-Methoxy-6-all-trans-polyprenyl-1,4-benzoquinol <=> 5-Methoxy-2-methyl-3-(all-trans-polyprenyl)benzene-1,4-diol. S-Adenosyl-L-methionine + 2-Methoxy-6-all-trans-polyprenyl-1,4-benzoquinol <=> S-Adenosyl-L-homocysteine + 5-Methoxy-2-methyl-3-(all-trans-polyprenyl)benzene-1,4-diol (R09737, EC 2.1.1.201). Catalysed by demethylmenaquinone methyltransferase / 2-methoxy-6-polyprenyl-1,4-benzoquinol methylase: ubiE (BMULJ_02694).
8) 5-Methoxy-2-methyl-3-(all-trans-polyprenyl)benzene-1,4-diol <=> 3-Demethylubiquinol. 5-Methoxy-2-methyl-3-(all-trans-polyprenyl)benzene-1,4-diol + Reduced acceptor + Oxygen <=> 3-Demethylubiquinol + Acceptor + H2O (R12067, EC 1.14.99.60). Catalysed by 3-demethoxyubiquinol 3-hydroxylase: coq7 (BMULJ_00392).
9) 3-Demethylubiquinol <=> Ubiquinol. S-Adenosyl-L-methionine + 3-Demethylubiquinol <=> S-Adenosyl-L-homocysteine + Ubiquinol (R12657, EC 2.1.1.64). Catalysed by 2-polyprenyl-6-hydroxyphenyl methylase / 3-demethylubiquinone-9 3-methyltransferase: ubiG.

## C5 isoprenoid biosynthesis, non-mevalonate pathway (module M00096, complete in this genome)
1) D-Glyceraldehyde 3-phosphate + Pyruvate <=> 1-Deoxy-D-xylulose 5-phosphate. Pyruvate + D-Glyceraldehyde 3-phosphate <=> 1-Deoxy-D-xylulose 5-phosphate + CO2 (R05636, EC 2.2.1.7). Catalysed by 1-deoxy-D-xylulose-5-phosphate synthase: dxs (BMULJ_03696), dxs (BMULJ_05583).
2) 1-Deoxy-D-xylulose 5-phosphate <=> 2-C-Methyl-D-erythritol 4-phosphate. 2-C-Methyl-D-erythritol 4-phosphate + NADP+ <=> 1-Deoxy-D-xylulose 5-phosphate + NADPH + H+ (R05688, EC 1.1.1.267). Catalysed by 1-deoxy-D-xylulose-5-phosphate reductoisomerase: dxr (BMULJ_01984).
3) 2-C-Methyl-D-erythritol 4-phosphate <=> 4-(Cytidine 5'-diphospho)-2-C-methyl-D-erythritol. 2-C-Methyl-D-erythritol 4-phosphate + CTP <=> 4-(Cytidine 5'-diphospho)-2-C-methyl-D-erythritol + Diphosphate (R05633, EC 2.7.7.60). Catalysed by 2-C-methyl-D-erythritol 4-phosphate cytidylyltransferase: ispD (BMULJ_01918).
4) 4-(Cytidine 5'-diphospho)-2-C-methyl-D-erythritol <=> 2-Phospho-4-(cytidine 5'-diphospho)-2-C-methyl-D-erythritol. 4-(Cytidine 5'-diphospho)-2-C-methyl-D-erythritol + ATP <=> 2-Phospho-4-(cytidine 5'-diphospho)-2-C-methyl-D-erythritol + ADP (R05634, EC 2.7.1.148). Catalysed by 4-diphosphocytidyl-2-C-methyl-D-erythritol kinase: ispE (BMULJ_02745).
5) 2-Phospho-4-(cytidine 5'-diphospho)-2-C-methyl-D-erythritol <=> 2-C-Methyl-D-erythritol 2,4-cyclodiphosphate. 2-Phospho-4-(cytidine 5'-diphospho)-2-C-methyl-D-erythritol <=> 2-C-Methyl-D-erythritol 2,4-cyclodiphosphate + CMP (R05637, EC 4.6.1.12). Catalysed by 2-C-methyl-D-erythritol 2,4-cyclodiphosphate synthase: ispF (BMULJ_01917).
6) 2-C-Methyl-D-erythritol 2,4-cyclodiphosphate <=> 1-Hydroxy-2-methyl-2-butenyl 4-diphosphate. 2-C-Methyl-D-erythritol 2,4-cyclodiphosphate + 2 Reduced ferredoxin <=> 1-Hydroxy-2-methyl-2-butenyl 4-diphosphate + H2O + 2 Oxidized ferredoxin (R08689, EC 1.17.7.1). Catalysed by (E)-4-hydroxy-3-methylbut-2-enyl-diphosphate synthase: gcpE (BMULJ_01780). Alternatively: 1-Hydroxy-2-methyl-2-butenyl 4-diphosphate + H2O + Oxidized flavodoxin <=> 2-C-Methyl-D-erythritol 2,4-cyclodiphosphate + Reduced flavodoxin (R10859, EC 1.17.7.3). Catalysed by (E)-4-hydroxy-3-methylbut-2-enyl-diphosphate synthase: gcpE.
7) 1-Hydroxy-2-methyl-2-butenyl 4-diphosphate <=> Isopentenyl diphosphate. 1-Hydroxy-2-methyl-2-butenyl 4-diphosphate + 2 Reduced ferredoxin + 2 H+ <=> Isopentenyl diphosphate + 2 Oxidized ferredoxin + H2O (R05884, EC 1.17.7.4). Catalysed by 4-hydroxy-3-methylbut-2-en-1-yl diphosphate reductase: lytB (BMULJ_02464), lytB (BMULJ_05272).
8) Isopentenyl diphosphate <=> Dimethylallyl diphosphate (R01123, EC 5.3.3.2). Catalysed by isopentenyl-diphosphate Delta-isomerase: idi (BMULJ_05584).

## Shikimate pathway, phosphoenolpyruvate + erythrose-4P => chorismate (module M00022, complete in this genome)
1) Phosphoenolpyruvate + D-Erythrose 4-phosphate <=> 2-Dehydro-3-deoxy-D-arabino-heptonate 7-phosphate. Phosphoenolpyruvate + D-Erythrose 4-phosphate + H2O <=> 2-Dehydro-3-deoxy-D-arabino-heptonate 7-phosphate + Orthophosphate (R01826, EC 2.5.1.54). Catalysed by 3-deoxy-7-phosphoheptulonate synthase: aroF (BMULJ_00592), aroF (BMULJ_05292).
2) 2-Dehydro-3-deoxy-D-arabino-heptonate 7-phosphate <=> 3-Dehydroquinate. 2-Dehydro-3-deoxy-D-arabino-heptonate 7-phosphate <=> 3-Dehydroquinate + Orthophosphate (R03083, EC 4.2.3.4). Catalysed by 3-dehydroquinate synthase: aro1 (BMULJ_02958).
3) 3-Dehydroquinate <=> 3-Dehydroshikimate. 3-Dehydroquinate <=> 3-Dehydroshikimate + H2O (R03084, EC 4.2.1.10). Catalysed by 3-dehydroquinate dehydratase II: aroQ (BMULJ_00459), aroQ (BMULJ_05109).
4) 3-Dehydroshikimate <=> Shikimate. Shikimate + NADP+ <=> 3-Dehydroshikimate + NADPH + H+ (R02413, EC 1.1.1.25). Catalysed by shikimate dehydrogenase: aroE (BMULJ_00465), aroE (BMULJ_05404).
5) Shikimate <=> Shikimate 3-phosphate. ATP + Shikimate <=> ADP + Shikimate 3-phosphate (R02412, EC 2.7.1.71). Catalysed by shikimate kinase: aroK (BMULJ_02959).
6) Shikimate 3-phosphate <=> 5-O-(1-Carboxyvinyl)-3-phosphoshikimate. Phosphoenolpyruvate + Shikimate 3-phosphate <=> Orthophosphate + 5-O-(1-Carboxyvinyl)-3-phosphoshikimate (R03460, EC 2.5.1.19). Catalysed by 3-phosphoshikimate 1-carboxyvinyltransferase: aroA (BMULJ_00980).
7) 5-O-(1-Carboxyvinyl)-3-phosphoshikimate <=> Chorismate. 5-O-(1-Carboxyvinyl)-3-phosphoshikimate <=> Chorismate + Orthophosphate (R01714, EC 4.2.3.5). Catalysed by chorismate synthase: aroC (BMULJ_01449).

## Tryptophan biosynthesis, chorismate => tryptophan (module M00023, complete in this genome)
1) Chorismate <=> Anthranilate. Chorismate + Ammonia <=> Anthranilate + Pyruvate + H2O (R00985, EC 4.1.3.27). Catalysed by anthranilate synthase component I: trpE (BMULJ_00373); anthranilate synthase component II: trpG (BMULJ_00372). Alternatively: Chorismate + L-Glutamine <=> Anthranilate + Pyruvate + L-Glutamate (R00986, EC 4.1.3.27). Catalysed by anthranilate synthase component I: trpE; anthranilate synthase component II: trpG.
2) Anthranilate <=> N-(5-Phospho-D-ribosyl)anthranilate. N-(5-Phospho-D-ribosyl)anthranilate + Diphosphate <=> Anthranilate + 5-Phospho-alpha-D-ribose 1-diphosphate (R01073, EC 2.4.2.18). Catalysed by anthranilate phosphoribosyltransferase: trpD (BMULJ_00371).
3) N-(5-Phospho-D-ribosyl)anthranilate <=> 1-(2-Carboxyphenylamino)-1-deoxy-D-ribulose 5-phosphate (R03509, EC 5.3.1.24). Catalysed by phosphoribosylanthranilate isomerase: trpF (BMULJ_03888).
4) 1-(2-Carboxyphenylamino)-1-deoxy-D-ribulose 5-phosphate <=> Indoleglycerol phosphate. 1-(2-Carboxyphenylamino)-1-deoxy-D-ribulose 5-phosphate <=> Indoleglycerol phosphate + CO2 + H2O (R03508, EC 4.1.1.48). Catalysed by indole-3-glycerol phosphate synthase: trpC (BMULJ_00370).
5) Indoleglycerol phosphate <=> L-Tryptophan. L-Serine + Indoleglycerol phosphate <=> L-Tryptophan + D-Glyceraldehyde 3-phosphate + H2O (R02722, EC 4.2.1.20). Catalysed by tryptophan synthase alpha chain: trpA (BMULJ_03891); tryptophan synthase beta chain: trpB (BMULJ_03889).

## Glyoxylate cycle (module M00012, complete in this genome)
1) Acetyl-CoA + Oxaloacetate <=> Citrate. Citrate + CoA <=> Acetyl-CoA + H2O + Oxaloacetate (R00351, EC 2.3.3.1, 2.3.3.5). Catalysed by citrate synthase: gltA (BMULJ_02499), gltA (BMULJ_03869); 2-methylcitrate synthase: prpC (BMULJ_05237).
2) Citrate <=> cis-Aconitate. Citrate <=> cis-Aconitate + H2O (R01325, EC 4.2.1.3). Catalysed by aconitate hydratase: acnA (BMULJ_03858); aconitate hydratase 2 / 2-methylisocitrate dehydratase: acnB (BMULJ_03368).
3) cis-Aconitate <=> Isocitrate. Isocitrate <=> cis-Aconitate + H2O (R01900, EC 4.2.1.3). Catalysed by aconitate hydratase: acnA; aconitate hydratase 2 / 2-methylisocitrate dehydratase: acnB.
4) Isocitrate <=> Glyoxylate. Isocitrate <=> Succinate + Glyoxylate (R00479, EC 4.1.3.1). Catalysed by isocitrate/methylisocitrate lyase: aceA (BMULJ_02018).
5) Acetyl-CoA + Glyoxylate <=> (S)-Malate. (S)-Malate + CoA <=> Acetyl-CoA + H2O + Glyoxylate (R00472, EC 2.3.3.9). Catalysed by malate synthase: glcB (BMULJ_02022), glcB (BMULJ_05336).
6) (S)-Malate <=> Oxaloacetate. (S)-Malate + NAD+ <=> Oxaloacetate + NADH + H+ (R00342, EC 1.1.1.37). Catalysed by malate dehydrogenase: mdh (BMULJ_03862).

## Threonine biosynthesis, aspartate => homoserine => threonine (module M00018, complete in this genome)
1) L-Aspartate <=> 4-Phospho-L-aspartate. ATP + L-Aspartate <=> ADP + 4-Phospho-L-aspartate (R00480, EC 2.7.2.4). Catalysed by aspartate kinase: lysC (BMULJ_02048).
2) 4-Phospho-L-aspartate <=> L-Aspartate 4-semialdehyde. L-Aspartate 4-semialdehyde + Orthophosphate + NADP+ <=> 4-Phospho-L-aspartate + NADPH + H+ (R02291, EC 1.2.1.11). Catalysed by aspartate-semialdehyde dehydrogenase: asd (BMULJ_03885).
3) L-Aspartate 4-semialdehyde <=> L-Homoserine. L-Homoserine + NAD+ <=> L-Aspartate 4-semialdehyde + NADH + H+ (R01773, EC 1.1.1.3). Catalysed by homoserine dehydrogenase: thrA (BMULJ_01824). Alternatively: L-Homoserine + NADP+ <=> L-Aspartate 4-semialdehyde + NADPH + H+ (R01775, EC 1.1.1.3). Catalysed by homoserine dehydrogenase: thrA.
4) L-Homoserine <=> O-Phospho-L-homoserine. ATP + L-Homoserine <=> ADP + O-Phospho-L-homoserine (R01771, EC 2.7.1.39). Catalysed by homoserine kinase type II: thrB (BMULJ_03637).
5) O-Phospho-L-homoserine <=> L-Threonine. O-Phospho-L-homoserine + H2O <=> L-Threonine + Orthophosphate (R01466, EC 4.2.3.1). Catalysed by threonine synthase: thrC (BMULJ_01823).

## Pantothenate biosynthesis, valine/L-aspartate => pantothenate (module M00119, complete in this genome)
1) L-Valine <=> 3-Methyl-2-oxobutanoic acid. Reaction R01214 (BMULJ_02593), as in step 5 of module M00019.
2) 3-Methyl-2-oxobutanoic acid <=> 2-Dehydropantoate. 5,10-Methylenetetrahydrofolate + 3-Methyl-2-oxobutanoic acid + H2O <=> Tetrahydrofolate + 2-Dehydropantoate (R01226, EC 2.1.2.11). Catalysed by 3-methyl-2-oxobutanoate hydroxymethyltransferase: panB (BMULJ_00608).
3) 2-Dehydropantoate <=> (R)-Pantoate. (R)-Pantoate + NADP+ <=> 2-Dehydropantoate + NADPH + H+ (R02472, EC 1.1.1.169). Catalysed by 2-dehydropantoate 2-reductase: apbA (BMULJ_01554), apbA (BMULJ_01900), apbA (BMULJ_02544), apbA (BMULJ_04737), apbA (BMULJ_05400), apbA (BMULJ_05446).
4) New starting compound: L-Aspartate <=> beta-Alanine. L-Aspartate <=> beta-Alanine + CO2 (R00489, EC 4.1.1.11). Catalysed by aspartate 1-decarboxylase: panD (BMULJ_02407).
5) (R)-Pantoate + beta-Alanine <=> Pantothenate. ATP + (R)-Pantoate + beta-Alanine <=> AMP + Diphosphate + Pantothenate (R02473, EC 6.3.2.1). Catalysed by pantoate--beta-alanine ligase: panC (BMULJ_02406).

## Leucine biosynthesis, 2-oxoisovalerate => 2-oxoisocaproate (module M00432, complete in this genome)
1) 3-Methyl-2-oxobutanoic acid + Acetyl-CoA <=> alpha-Isopropylmalate. alpha-Isopropylmalate + CoA <=> Acetyl-CoA + 3-Methyl-2-oxobutanoic acid + H2O (R01213, EC 2.3.3.13). Catalysed by 2-isopropylmalate synthase: leuA (BMULJ_02246), leuA (BMULJ_02766).
2) alpha-Isopropylmalate <=> (2R,3S)-3-Isopropylmalate. alpha-Isopropylmalate <=> 2-Isopropylmaleate + H2O (R03968, EC 4.2.1.33). Catalysed by 3-isopropylmalate/(R)-2-methylmalate dehydratase large subunit: leuC (BMULJ_03881); 3-isopropylmalate/(R)-2-methylmalate dehydratase small subunit: leuD (BMULJ_03883). Then: (2R,3S)-3-Isopropylmalate <=> 2-Isopropylmaleate + H2O (R04001, EC 4.2.1.33). Catalysed by 3-isopropylmalate/(R)-2-methylmalate dehydratase large subunit: leuC; 3-isopropylmalate/(R)-2-methylmalate dehydratase small subunit: leuD.
3) (2R,3S)-3-Isopropylmalate => 4-Methyl-2-oxopentanoate. (2R,3S)-3-Isopropylmalate + NAD+ <=> (2S)-2-Isopropyl-3-oxosuccinate + NADH + H+ (R04426, EC 1.1.1.85). Catalysed by 3-isopropylmalate dehydrogenase: leuB (BMULJ_03884). Then: 4-Methyl-2-oxopentanoate + CO2 <=> (2S)-2-Isopropyl-3-oxosuccinate (R01652). Non-enzymatic.

## dTDP-L-Rha biosynthesis, Glc-1P => dTDP-L-Rha (module M00793, complete in this genome)
1) D-Glucose 1-phosphate <=> dTDP-glucose. dTTP + D-Glucose 1-phosphate <=> Diphosphate + dTDP-glucose (R02328, EC 2.7.7.24). Catalysed by glucose-1-phosphate thymidylyltransferase: rfbA (BMULJ_00640).
2) dTDP-glucose <=> dTDP-4-oxo-6-deoxy-D-glucose. dTDP-glucose <=> dTDP-4-oxo-6-deoxy-D-glucose + H2O (R06513, EC 4.2.1.46). Catalysed by dTDP-glucose 4,6-dehydratase: rfbB (BMULJ_00641).
3) dTDP-4-oxo-6-deoxy-D-glucose <=> dTDP-4-dehydro-beta-L-rhamnose (R06514, EC 5.1.3.13). Catalysed by dTDP-4-dehydrorhamnose 3,5-epimerase: rfbC (BMULJ_00639).
4) dTDP-4-dehydro-beta-L-rhamnose <=> dTDP-L-rhamnose. dTDP-L-rhamnose + NADP+ <=> dTDP-4-dehydro-beta-L-rhamnose + NADPH + H+ (R02777, EC 1.1.1.133). Catalysed by dTDP-4-dehydrorhamnose reductase: rfbD (BMULJ_00638), rfbD (BMULJ_05482).

## Phenylalanine biosynthesis, chorismate => phenylpyruvate => phenylalanine (module M00024, complete in this genome)
1) Chorismate <=> Prephenate (R01715, EC 5.4.99.5). Catalysed by chorismate mutase: BMULJ_00848; chorismate mutase / prephenate dehydratase: pheA (BMULJ_00978).
2) Prephenate <=> Phenylpyruvate. Prephenate <=> Phenylpyruvate + H2O + CO2 (R01373, EC 4.2.1.51, 4.2.1.91). Catalysed by cyclohexadienyl dehydratase: pheA (BMULJ_03155); chorismate mutase / prephenate dehydratase: pheA.
3) Phenylpyruvate <=> L-Phenylalanine. L-Phenylalanine + 2-Oxoglutarate <=> Phenylpyruvate + L-Glutamate (R00694, EC 2.6.1.57, 2.6.1.9). Catalysed by histidinol-phosphate aminotransferase: hisC; aromatic-amino-acid transaminase: aspC (BMULJ_02192), tyrB (BMULJ_04238).

## C10-C20 isoprenoid biosynthesis, bacteria (module M00364, complete in this genome)
1) Dimethylallyl diphosphate + Isopentenyl diphosphate <=> Geranyl diphosphate. Dimethylallyl diphosphate + Isopentenyl diphosphate <=> Diphosphate + Geranyl diphosphate (R01658, EC 2.5.1.1). Catalysed by farnesyl diphosphate synthase: ispA (BMULJ_03695).
2) Geranyl diphosphate + Isopentenyl diphosphate <=> trans,trans-Farnesyl diphosphate. Geranyl diphosphate + Isopentenyl diphosphate <=> Diphosphate + trans,trans-Farnesyl diphosphate (R02003, EC 2.5.1.10). Catalysed by farnesyl diphosphate synthase: ispA.
3) trans,trans-Farnesyl diphosphate + Isopentenyl diphosphate <=> Geranylgeranyl diphosphate. Reaction R02061. No gene is listed for this step.

## Riboflavin biosynthesis, plants and bacteria, GTP => riboflavin/FMN/FAD (module M00125, partly present)
1) GTP <=> 2,5-Diamino-6-(5-phospho-D-ribosylamino)pyrimidin-4(3H)-one. GTP + 4 H2O <=> Formate + 2,5-Diamino-6-(5-phospho-D-ribosylamino)pyrimidin-4(3H)-one + 2 Orthophosphate (R00425, EC 3.5.4.25). Catalysed by GTP cyclohydrolase II: ribA (BMULJ_04557); 3,4-dihydroxy 2-butanone 4-phosphate synthase / GTP cyclohydrolase II: ribA (BMULJ_00793).
2) 2,5-Diamino-6-(5-phospho-D-ribosylamino)pyrimidin-4(3H)-one <=> 5-Amino-6-(5'-phosphoribosylamino)uracil. 2,5-Diamino-6-(5-phospho-D-ribosylamino)pyrimidin-4(3H)-one + H2O <=> 5-Amino-6-(5'-phosphoribosylamino)uracil + Ammonia (R03459, EC 3.5.4.26). Catalysed by diaminohydroxyphosphoribosylaminopyrimidine deaminase / 5-amino-6-(5-phosphoribosylamino)uracil reductase: ribD (BMULJ_00796).
3) 5-Amino-6-(5'-phosphoribosylamino)uracil <=> 5-Amino-6-(5'-phospho-D-ribitylamino)uracil. 5-Amino-6-(5'-phospho-D-ribitylamino)uracil + NADP+ <=> 5-Amino-6-(5'-phosphoribosylamino)uracil + NADPH + H+ (R03458, EC 1.1.1.193). Catalysed by diaminohydroxyphosphoribosylaminopyrimidine deaminase / 5-amino-6-(5-phosphoribosylamino)uracil reductase: ribD.
4) 5-Amino-6-(5'-phospho-D-ribitylamino)uracil <=> 5-Amino-6-(1-D-ribitylamino)uracil. Reaction R07280. No gene is listed for this step.
5) New starting compound: D-Ribulose 5-phosphate <=> L-3,4-Dihydroxybutan-2-one 4-phosphate. D-Ribulose 5-phosphate <=> L-3,4-Dihydroxybutan-2-one 4-phosphate + Formate (R07281, EC 4.1.99.12). Catalysed by 3,4-dihydroxy 2-butanone 4-phosphate synthase: ribB (BMULJ_02651); 3,4-dihydroxy 2-butanone 4-phosphate synthase / GTP cyclohydrolase II: ribA.
6) 5-Amino-6-(1-D-ribitylamino)uracil + L-3,4-Dihydroxybutan-2-one 4-phosphate <=> 6,7-Dimethyl-8-(D-ribityl)lumazine. 5-Amino-6-(1-D-ribitylamino)uracil + L-3,4-Dihydroxybutan-2-one 4-phosphate <=> 6,7-Dimethyl-8-(D-ribityl)lumazine + 2 H2O + Orthophosphate (R04457, EC 2.5.1.78). Catalysed by 6,7-dimethyl-8-ribityllumazine synthase: ribH (BMULJ_00792).
7) 6,7-Dimethyl-8-(D-ribityl)lumazine <=> Riboflavin. 2 6,7-Dimethyl-8-(D-ribityl)lumazine <=> Riboflavin + 5-Amino-6-(1-D-ribitylamino)uracil (R00066, EC 2.5.1.9). Catalysed by riboflavin synthase: ribE (BMULJ_00795).
8) Riboflavin <=> FMN. ATP + Riboflavin <=> ADP + FMN (R00549, EC 2.7.1.26). Catalysed by riboflavin kinase / FMN adenylyltransferase: ribF (BMULJ_02476).
9) FMN <=> FAD. ATP + FMN <=> Diphosphate + FAD (R00161, EC 2.7.7.2). Catalysed by riboflavin kinase / FMN adenylyltransferase: ribF.

## Lysine biosynthesis, DAP aminotransferase pathway, aspartate => lysine (module M00527, partly present)
1) L-Aspartate <=> 4-Phospho-L-aspartate. Reaction R00480 (lysC), as in step 1 of module M00018.
2) 4-Phospho-L-aspartate <=> L-Aspartate 4-semialdehyde. Reaction R02291 (asd), as in step 2 of module M00018.
3) L-Aspartate 4-semialdehyde <=> (2S,4S)-4-Hydroxy-2,3,4,5-tetrahydrodipicolinate. L-Aspartate 4-semialdehyde + Pyruvate <=> (2S,4S)-4-Hydroxy-2,3,4,5-tetrahydrodipicolinate + H2O (R10147, EC 4.3.3.7). Catalysed by 4-hydroxy-tetrahydrodipicolinate synthase: dapA (BMULJ_00293), dapA (BMULJ_02075), dapA (BMULJ_03256).
4) (2S,4S)-4-Hydroxy-2,3,4,5-tetrahydrodipicolinate <=> 2,3,4,5-Tetrahydrodipicolinate. 2,3,4,5-Tetrahydrodipicolinate + NAD+ + H2O <=> (2S,4S)-4-Hydroxy-2,3,4,5-tetrahydrodipicolinate + NADH + H+ (R04198, EC 1.17.1.8). Catalysed by 4-hydroxy-tetrahydrodipicolinate reductase: dapB (BMULJ_00502). Alternatively: 2,3,4,5-Tetrahydrodipicolinate + NADP+ + H2O <=> (2S,4S)-4-Hydroxy-2,3,4,5-tetrahydrodipicolinate + NADPH + H+ (R04199, EC 1.17.1.8). Catalysed by 4-hydroxy-tetrahydrodipicolinate reductase: dapB.
5) 2,3,4,5-Tetrahydrodipicolinate <=> LL-2,6-Diaminoheptanedioate. Reaction R07613. No gene is listed for this step.
6) LL-2,6-Diaminoheptanedioate <=> meso-2,6-Diaminoheptanedioate (R02735, EC 5.1.1.7). Catalysed by diaminopimelate epimerase: dapF (BMULJ_00152).
7) meso-2,6-Diaminoheptanedioate <=> L-Lysine. meso-2,6-Diaminoheptanedioate <=> L-Lysine + CO2 (R00451, EC 4.1.1.20). Catalysed by diaminopimelate decarboxylase: lysA (BMULJ_04793).
